One subsystem of Path2Models BMID000000140297, a genome-scale metabolic model of Oligotropha carboxidovorans (strain ATCC 49405 / DSM 1227 / OM5): 18 reactions and 29 genes.
The model assigns no subsystems; reactions are grouped by the KEGG pathway of their KEGG reaction, so a group may be only a fragment of its pathway. Arrows are two-way because the pipeline did not curate directions.

reaction | equation | compartment | EC | gene rule | PMID
ATP:L-aspartate 4-phosphotransferase | ATP + L-aspartate(1-) <=> 4-phosphonato-L-aspartic acid(2-) + ADP | intracellular | 2.7.2.4 | OCAR_4095 or MetaCyc_GJPZ_415_MONOMER | -
L-Aspartate-4-semialdehyde:NADP+ oxidoreductase (phosphorylating) | H(+) + 4-phosphonato-L-aspartic acid(2-) + NADPH <=> L-aspartate 4-semialdehyde + NADP(+) + phosphate | intracellular | 1.2.1.11 | OCAR_4279 or MetaCyc_GJPZ_241_MONOMER | -
L-Homoserine:NAD+ oxidoreductase | H(+) + NADH(2-) + L-aspartate 4-semialdehyde <=> L-homoserine zwitterion + NAD(+) | intracellular | 1.1.1.3 | OCAR_6016 | -
L-homoserine:NADP+ oxidoreductase | H(+) + L-aspartate 4-semialdehyde + NADPH <=> L-homoserine zwitterion + NADP(+) | intracellular | 1.1.1.3 | OCAR_6016 or MetaCyc_GJPZ_2010_MONOMER | -
2,3,4,5-Tetrahydrodipicolinate:NADP+ oxidoreductase | H(+) + NADPH + (S)-2,3-dihydrodipicolinate <=> (S)-2,3,4,5-tetrahydrodipicolinate(2-) + NADP(+) | intracellular | 1.3.1.26 | OCAR_4422 | -
2,3,4,5-Tetrahydrodipicolinate:NAD+ oxidoreductase | H(+) + NADH(2-) + (S)-2,3-dihydrodipicolinate <=> (S)-2,3,4,5-tetrahydrodipicolinate(2-) + NAD(+) | intracellular | 1.3.1.26 | OCAR_4422 | -
Succinyl-CoA:2,3,4,5-tetrahydropyridine-2,6-dicarboxylate N-succinyltransferase | H2O + (S)-2,3,4,5-tetrahydrodipicolinate(2-) + succinyl-CoA(5-) <=> CoA + L-2-succinylamino-6-oxoheptanedioate(3-) | intracellular | 2.3.1.117 | OCAR_7535 | -
N-Succinyl-L-2,6-diaminoheptanedioate:2-oxoglutarate amino-transferase | L-2-succinylamino-6-oxoheptanedioate(3-) + L-glutamate <=> N-(3-carboxylatopropionyl)-LL-2,6-diaminopimelate(2-) + 2-oxoglutarate | intracellular | 2.6.1.17 | OCAR_4654 or MetaCyc_GJPZ_3292_MONOMER | -
LL-2,6-diaminoheptanedioate:2-oxoglutarate aminotransferase | H(+) + H2O + (S)-2,3,4,5-tetrahydrodipicolinate(2-) + L-glutamate <=> 2-oxoglutarate + (2S,6S)-2,6-diaminopimelic acid dizwitterion | intracellular | 2.6.1.83 | MetaCyc_GJPZ_175_MONOMER | -
N-Succinyl-LL-2,6-diaminoheptanedioate amidohydrolase | succinate(2-) + (2S,6S)-2,6-diaminopimelic acid dizwitterion <=> N-(3-carboxylatopropionyl)-LL-2,6-diaminopimelate(2-) + H2O | intracellular | 3.5.1.18 | OCAR_7356 or OCAR_7536 or MetaCyc_GJPZ_604_MONOMER | -
LL-2,6-Diaminoheptanedioate 2-epimerase | (2S,6S)-2,6-diaminopimelic acid dizwitterion <=> meso-2,6-diaminopimelic acid dizwitterion | intracellular | 5.1.1.7 | OCAR_4263 or MetaCyc_GJPZ_255_MONOMER | -
meso-2,6-diaminoheptanedioate carboxy-lyase (L-lysine-forming) | H(+) + meso-2,6-diaminopimelic acid dizwitterion <=> CO(2) + L-lysinium(1+) | intracellular | 4.1.1.20 | OCAR_4762 or MetaCyc_GJPZ_3188_MONOMER | -
UDP-N-acetylmuramoyl-L-alanyl-D-glutamate:(L)-meso-2,6-diaminoheptanedioate gamma-ligase (ADP-forming) | H(+) + UDP-N-acetylmuramoyl-L-alanyl-D-gamma-glutamyl-meso-2,6-diaminoheptanedioate(4-) + ADP + phosphate <=> ATP + meso-2,6-diaminopimelic acid dizwitterion + UDP-N-acetylmuramoyl-L-alanyl-D-glutamate(4-) | intracellular | 6.3.2.13 | OCAR_5237 or MetaCyc_GJPZ_2732_MONOMER | -
acetyl-CoA:2-oxoglutarate C-acetyltransferase (thioester-hydrolysing, carboxymethyl forming) | H2O + 2-oxoglutarate + acetyl-CoA(4-) <=> H(+) + (2R)-homocitrate + CoA | intracellular | 2.3.3.14, 4.1.3.21 | MetaCyc_GJPZ_1542_MONOMER | -
2-Hydroxybutane-1,2,4-tricarboxylate hydro-lyase | H2O + but-1-ene-1,2,4-tricarboxylate <=> (2R)-homocitrate | intracellular | 4.2.1.114, 4.2.1.36, 4.2.1.79 | OCAR_4571 | -
R04336 | H(+) + H2O + (S)-2,3,4,5-tetrahydrodipicolinate(2-) <=> (S)-2-amino-6-oxopimelate | intracellular | 3.5.99.- | - | -
L-aspartate-4-semialdehyde hydro-lyase [adding pyruvate and cyclizing; (2S,4S)-4-hydroxy-2,3,4,5-tetrahydrodipicolinate-forming] | pyruvate + L-aspartate 4-semialdehyde <=> H(+) + H2O + (4S)-4-hydroxy-2,3,4,5-tetrahydro-(2S)-dipicolinate | intracellular | 4.3.3.-, 4.3.3.7 | OCAR_5719 or OCAR_5830 or MetaCyc_GJPZ_2186_MONOMER or MetaCyc_GJPZ_2289_MONOMER or MetaCyc_GJPZ_2383_MONOMER | -
UDP-N-acetylmuramoyl-L-alanyl-D-glutamyl-meso-2,6-diaminoheptanedioate:D-alanyl-D-alanine ligase(ADP-forming) | H(+) + UDP-N-acetylmuramoyl-L-alanyl-D-glutamyl-6-carboxy-L-lysyl-D-alanyl-D-alanine + ADP + phosphate <=> UDP-N-acetylmuramoyl-L-alanyl-D-gamma-glutamyl-meso-2,6-diaminoheptanedioate(4-) + ATP + D-alanyl-D-alanine | intracellular | 6.3.2.10, 6.3.2.15 | OCAR_5238 or MetaCyc_GJPZ_2731_MONOMER | -

Subsystem: Lysine biosynthesis